MEint1719_SEED_model (celawson87/reverseEcology): Transport
Organism: an organism or community that the file does not name
51 reactions and 63 genes.
The model file names no subsystems; reactions are grouped by the subsystem or pathway that their identifiers have in BiGG, VMH, KEGG or MetaCyc, so a group may be only a fragment of its pathway.

1. Dipeptide transport via ABC system (met-ala), EC 3.A.1.5.-
   ATP [cytosol_0] + H2O [cytosol_0] + met-L-ala-L [extracellular_0] → H+ [cytosol_0] + Phosphate [cytosol_0] + ADP [cytosol_0] + met-L-ala-L [cytosol_0]
   Genes: (MEint1719_CDS_3499 or MEint1719_CDS_3498) or (MEint1719_CDS_3589 or MEint1719_CDS_3502) or (MEint1719_CDS_3591 or MEint1719_CDS_2341) or (MEint1719_CDS_3503 or MEint1719_CDS_3588 or MEint1719_CDS_3504 or MEint1719_CDS_2337)

2. L-Valine-ABC transport, EC 3.6.3.22
   ATP [cytosol_0] + H2O [cytosol_0] + L-Valine [extracellular_0] → H+ [cytosol_0] + Phosphate [cytosol_0] + ADP [cytosol_0] + L-Valine [cytosol_0]
   Genes: MEint1719_CDS_2744 or MEint1719_CDS_2746 or MEint1719_CDS_2748 or MEint1719_CDS_2745 or MEint1719_CDS_2747

3. Dipeptide transport via ABC system (ala-leu), EC 3.6.3.23, 3.A.1.5.-
   ATP [cytosol_0] + H2O [cytosol_0] + Ala-Leu [extracellular_0] → H+ [cytosol_0] + Phosphate [cytosol_0] + ADP [cytosol_0] + Ala-Leu [cytosol_0]
   Genes: (MEint1719_CDS_3499 or MEint1719_CDS_3498) or (MEint1719_CDS_3589 or MEint1719_CDS_3502) or (MEint1719_CDS_3591 or MEint1719_CDS_2341) or (MEint1719_CDS_3503 or MEint1719_CDS_3588 or MEint1719_CDS_3504 or MEint1719_CDS_2337)

4. Gly-Cys ABC transporters, EC 3.A.1.5.-
   ATP [cytosol_0] + Gly-Cys [extracellular_0] + H2O [cytosol_0] → Gly-Cys [cytosol_0] + Phosphate [cytosol_0] + ADP [cytosol_0]
   Genes: (MEint1719_CDS_3499 or MEint1719_CDS_3498) or (MEint1719_CDS_3589 or MEint1719_CDS_3502) or (MEint1719_CDS_3591 or MEint1719_CDS_2341) or (MEint1719_CDS_3503 or MEint1719_CDS_3588 or MEint1719_CDS_3504 or MEint1719_CDS_2337)

5. Vitamin ABC transport
   ATP [cytosol_0] + H2O [cytosol_0] + Vitamin B12 [extracellular_0] → H+ [cytosol_0] + Phosphate [cytosol_0] + Vitamin B12 [cytosol_0] + ADP [cytosol_0]
   Genes: unknown gene and (MEint1719_CDS_3333 or MEint1719_CDS_3723) and (MEint1719_CDS_3332 or MEint1719_CDS_3724)

6. Orthophosphate-ABC transport, EC 3.6.3.27, 3.A.1.7.-, 7.3.2.1
   ATP [cytosol_0] + H2O [cytosol_0] + Phosphate [extracellular_0] ⇌ H+ [cytosol_0] + 2 Phosphate [cytosol_0] + ADP [cytosol_0]
   Genes: MEint1719_CDS_2755 and MEint1719_CDS_2753 and MEint1719_CDS_2754 and MEint1719_CDS_2756

7. cytochrome oxidase bd (menaquinol-8: 2 protons)
   2 H+ [cytosol_0] + 0.5 O2 [cytosol_0] + Menaquinol 8 [cytosol_0] → 2 H+ [extracellular_0] + H2O [cytosol_0] + Menaquinone 8 [cytosol_0]
   Genes: MEint1719_CDS_3453 or (MEint1719_CDS_3075 or MEint1719_CDS_3076)

8. Gly-Try ABC transporters, EC 3.A.1.5.-
   ATP [cytosol_0] + H2O [cytosol_0] + Gly-Tyr [extracellular_0] → Phosphate [cytosol_0] + ADP [cytosol_0] + Gly-Tyr [cytosol_0]
   Genes: (MEint1719_CDS_3499 or MEint1719_CDS_3498) or (MEint1719_CDS_3589 or MEint1719_CDS_3502) or (MEint1719_CDS_3591 or MEint1719_CDS_2341) or (MEint1719_CDS_3503 or MEint1719_CDS_3588 or MEint1719_CDS_3504 or MEint1719_CDS_2337)

9. NADH dehydrogenase (ubiquinone-8 & 3.5 protons), EC 1.6.5.3
   4.5 H+ [cytosol_0] + Ubiquinone-8 [cytosol_0] + NADH [cytosol_0] ⇌ 3.5 H+ [extracellular_0] + Ubiquinol-8 [cytosol_0] + NAD [cytosol_0]
   Genes: MEint1719_CDS_3090 and MEint1719_CDS_3091 and MEint1719_CDS_3089 and (MEint1719_CDS_3407 or MEint1719_CDS_2990 or MEint1719_CDS_3093) and MEint1719_CDS_3084 and (MEint1719_CDS_3087 or MEint1719_CDS_2982) and (MEint1719_CDS_3081 or MEint1719_CDS_2985) and (MEint1719_CDS_3088 or MEint1719_CDS_2981) and (MEint1719_CDS_3092 or MEint1719_CDS_3406) and MEint1719_CDS_3085 and MEint1719_CDS_3086 and (MEint1719_CDS_3082 or MEint1719_CDS_2984) and (MEint1719_CDS_2986 or MEint1719_CDS_3080) and (MEint1719_CDS_2983 or MEint1719_CDS_3083)

10. Spermidine-ABC transport, EC 3.6.3.31
   ATP [cytosol_0] + H2O [cytosol_0] + Spermidine [extracellular_0] → H+ [cytosol_0] + Phosphate [cytosol_0] + Spermidine [cytosol_0] + ADP [cytosol_0]
   Genes: unknown gene and MEint1719_CDS_2695 and unknown genes and MEint1719_CDS_2693 and unknown gene and MEint1719_CDS_2694

11. Manganese-ABC transport, EC 3.6.3.35, 3.A.1.15.-, 7.2.2.c
   ATP [cytosol_0] + H2O [cytosol_0] + Mn2+ [extracellular_0] → H+ [cytosol_0] + Phosphate [cytosol_0] + ADP [cytosol_0] + Mn2+ [cytosol_0]
   Genes: unknown genes and MEint1719_CDS_3008

12. Dipeptide transport via ABC system (cgly), EC 3.6.3.23, 3.A.1.5.-
   ATP [cytosol_0] + H2O [cytosol_0] + Cys-Gly [extracellular_0] → H+ [cytosol_0] + Phosphate [cytosol_0] + ADP [cytosol_0] + Cys-Gly [cytosol_0]
   Genes: (MEint1719_CDS_3499 or MEint1719_CDS_3498) or (MEint1719_CDS_3589 or MEint1719_CDS_3502) or (MEint1719_CDS_3591 or MEint1719_CDS_2341) or (MEint1719_CDS_3503 or MEint1719_CDS_3588 or MEint1719_CDS_3504 or MEint1719_CDS_2337)

13. Dipeptide transport via ABC system (ala-glu), EC 3.A.1.5.-
   ATP [cytosol_0] + H2O [cytosol_0] + ala-L-glu-L [extracellular_0] → H+ [cytosol_0] + Phosphate [cytosol_0] + ADP [cytosol_0] + ala-L-glu-L [cytosol_0]
   Genes: (MEint1719_CDS_3499 or MEint1719_CDS_3498) or (MEint1719_CDS_3589 or MEint1719_CDS_3502) or (MEint1719_CDS_3591 or MEint1719_CDS_2341) or (MEint1719_CDS_3503 or MEint1719_CDS_3588 or MEint1719_CDS_3504 or MEint1719_CDS_2337)

14. Dipeptide transport via ABC system (gly-asp), EC 3.6.3.23
   gly-asp-L [extracellular_0] + ATP [cytosol_0] + H2O [cytosol_0] → H+ [cytosol_0] + gly-asp-L [cytosol_0] + Phosphate [cytosol_0] + ADP [cytosol_0]
   Genes: (MEint1719_CDS_3499 or MEint1719_CDS_3498) or (MEint1719_CDS_3589 or MEint1719_CDS_3502) or (MEint1719_CDS_3591 or MEint1719_CDS_2341) or (MEint1719_CDS_3503 or MEint1719_CDS_3588 or MEint1719_CDS_3504 or MEint1719_CDS_2337)

15. cytochrome oxidase bo3 (ubiquinol-8: 2.5 protons)
   2.5 H+ [cytosol_0] + Ubiquinol-8 [cytosol_0] + 0.5 O2 [cytosol_0] → 2.5 H+ [extracellular_0] + H2O [cytosol_0] + Ubiquinone-8 [cytosol_0]
   Genes: unknown genes and (MEint1719_CDS_3075 or MEint1719_CDS_3076) and unknown genes and MEint1719_CDS_3453 and unknown genes

16. cytochrome-c oxidase (H+/e- = 2), EC 1.9.3.1
   6 H+ [cytosol_0] + 2 Cytochrome c2+ [cytosol_0] + 0.5 O2 [cytosol_0] ⇌ 4 H+ [extracellular_0] + H2O [cytosol_0] + 2 Cytochrome c3+ [cytosol_0]
   Genes: unknown gene and MEint1719_CDS_3278 and MEint1719_CDS_3279 and MEint1719_CDS_3280

17. Dipeptide transport via ABC system (ala-his), EC 3.6.3.23, 3.A.1.5.-
   ATP [cytosol_0] + H2O [cytosol_0] + Ala-His [extracellular_0] → H+ [cytosol_0] + Phosphate [cytosol_0] + Ala-His [cytosol_0] + ADP [cytosol_0]
   Genes: (MEint1719_CDS_3499 or MEint1719_CDS_3498) or (MEint1719_CDS_3589 or MEint1719_CDS_3502) or (MEint1719_CDS_3591 or MEint1719_CDS_2341) or (MEint1719_CDS_3503 or MEint1719_CDS_3588 or MEint1719_CDS_3504 or MEint1719_CDS_2337)

18. Gly-Leu ABC transporters, EC 3.A.1.5.-
   ATP [cytosol_0] + Gly-Leu [extracellular_0] + H2O [cytosol_0] → Gly-Leu [cytosol_0] + Phosphate [cytosol_0] + ADP [cytosol_0]
   Genes: (MEint1719_CDS_3499 or MEint1719_CDS_3498) or (MEint1719_CDS_3589 or MEint1719_CDS_3502) or (MEint1719_CDS_3591 or MEint1719_CDS_2341) or (MEint1719_CDS_3503 or MEint1719_CDS_3588 or MEint1719_CDS_3504 or MEint1719_CDS_2337)

19. Dipeptide transport via ABC system (ala-asp), EC 3.6.3.23, 3.A.1.5.-
   ATP [cytosol_0] + H2O [cytosol_0] + ala-L-asp-L [extracellular_0] → H+ [cytosol_0] + Phosphate [cytosol_0] + ADP [cytosol_0] + ala-L-asp-L [cytosol_0]
   Genes: (MEint1719_CDS_3499 or MEint1719_CDS_3498) or (MEint1719_CDS_3589 or MEint1719_CDS_3502) or (MEint1719_CDS_3591 or MEint1719_CDS_2341) or (MEint1719_CDS_3503 or MEint1719_CDS_3588 or MEint1719_CDS_3504 or MEint1719_CDS_2337)

20. Dipeptide transport via ABC system (ala-gln), EC 3.6.3.23, 3.A.1.5.-
   ATP [cytosol_0] + H2O [cytosol_0] + Ala-Gln [extracellular_0] → H+ [cytosol_0] + Phosphate [cytosol_0] + ADP [cytosol_0] + Ala-Gln [cytosol_0]
   Genes: (MEint1719_CDS_3499 or MEint1719_CDS_3498) or (MEint1719_CDS_3589 or MEint1719_CDS_3502) or (MEint1719_CDS_3591 or MEint1719_CDS_2341) or (MEint1719_CDS_3503 or MEint1719_CDS_3588 or MEint1719_CDS_3504 or MEint1719_CDS_2337)

21. L-Isoleucine-ABC transport, EC 3.6.3.22
   ATP [cytosol_0] + H2O [cytosol_0] + L-Isoleucine [extracellular_0] → H+ [cytosol_0] + Phosphate [cytosol_0] + ADP [cytosol_0] + L-Isoleucine [cytosol_0]
   Genes: MEint1719_CDS_2744 or MEint1719_CDS_2746 or MEint1719_CDS_2748 or MEint1719_CDS_2747 or MEint1719_CDS_2745

22. Ammonia transport via diffusion
   NH3 [extracellular_0] ⇌ NH3 [cytosol_0]
   Genes: MEint1719_CDS_2663

23. L-Leucine-ABC transport, EC 3.6.3.22
   ATP [cytosol_0] + H2O [cytosol_0] + L-Leucine [extracellular_0] → H+ [cytosol_0] + Phosphate [cytosol_0] + ADP [cytosol_0] + L-Leucine [cytosol_0]
   Genes: MEint1719_CDS_2744 or MEint1719_CDS_2746 or MEint1719_CDS_2748 or MEint1719_CDS_2747 or MEint1719_CDS_2745

24. iron (II) transport via ABC system
   ATP [cytosol_0] + H2O [cytosol_0] + Fe2+ [extracellular_0] → H+ [cytosol_0] + Phosphate [cytosol_0] + Fe2+ [cytosol_0] + ADP [cytosol_0]
   Genes: unknown gene

25. chlorideion transport out via diffusion
   Cl- [extracellular_0] ⇌ Cl- [cytosol_0]
   Genes: MEint1719_CDS_2597

26. Biotin ABC transporter
   ATP [cytosol_0] + H2O [cytosol_0] + BIOT [extracellular_0] → H+ [cytosol_0] + Phosphate [cytosol_0] + BIOT [cytosol_0] + ADP [cytosol_0]
   Genes: MEint1719_CDS_3238

27. Dipeptide transport via ABC system (gly-glu)
   ATP [cytosol_0] + H2O [cytosol_0] + gly-glu-L [extracellular_0] → H+ [cytosol_0] + Phosphate [cytosol_0] + gly-glu-L [cytosol_0] + ADP [cytosol_0]
   Genes: (MEint1719_CDS_3499 or MEint1719_CDS_3498) or (MEint1719_CDS_3589 or MEint1719_CDS_3502) or (MEint1719_CDS_3591 or MEint1719_CDS_2341) or (MEint1719_CDS_3503 or MEint1719_CDS_3588 or MEint1719_CDS_3504 or MEint1719_CDS_2337)

28. Zinc-ABC transport, EC 3.A.1.15.-, 7.2.2.s
   ATP [cytosol_0] + H2O [cytosol_0] + Zn2+ [extracellular_0] → H+ [cytosol_0] + Phosphate [cytosol_0] + ADP [cytosol_0] + Zn2+ [cytosol_0]
   Genes: unknown gene and MEint1719_CDS_3006 and unknown gene

29. Dipeptide transport via ABC system (gly-gln), EC 3.6.3.23, 3.A.1.5.-
   ATP [cytosol_0] + H2O [cytosol_0] + Gly-Gln [extracellular_0] → H+ [cytosol_0] + Phosphate [cytosol_0] + ADP [cytosol_0] + Gly-Gln [cytosol_0]
   Genes: (MEint1719_CDS_3499 or MEint1719_CDS_3498) or (MEint1719_CDS_3589 or MEint1719_CDS_3502) or (MEint1719_CDS_3591 or MEint1719_CDS_2341) or (MEint1719_CDS_3503 or MEint1719_CDS_3588 or MEint1719_CDS_3504 or MEint1719_CDS_2337)

30. Dipeptide transport via ABC system (gly-asn), EC 3.A.1.5.-
   gly-asn-L [extracellular_0] + ATP [cytosol_0] + H2O [cytosol_0] → H+ [cytosol_0] + gly-asn-L [cytosol_0] + Phosphate [cytosol_0] + ADP [cytosol_0]
   Genes: (MEint1719_CDS_3499 or MEint1719_CDS_3498) or (MEint1719_CDS_3589 or MEint1719_CDS_3502) or (MEint1719_CDS_3591 or MEint1719_CDS_2341) or (MEint1719_CDS_3503 or MEint1719_CDS_3588 or MEint1719_CDS_3504 or MEint1719_CDS_2337)

31. cadmium transport out via ABC system, EC 3.6.3.3, 3.6.3.46, 3.A.3.-.-
   ATP [cytosol_0] + H2O [cytosol_0] + Cd2+ [cytosol_0] → H+ [cytosol_0] + Phosphate [cytosol_0] + Cd2+ [extracellular_0] + ADP [cytosol_0]
   Genes: MEint1719_CDS_2295

32. Mercury (Hg+2) ABC transporter
   ATP [cytosol_0] + H2O [cytosol_0] + Hg2+ [cytosol_0] → H+ [cytosol_0] + Phosphate [cytosol_0] + ADP [cytosol_0] + Hg2+ [extracellular_0]
   Genes: MEint1719_CDS_2295

33. sulfate transport in via proton symport, EC 2.A.53.-.-
   H+ [extracellular_0] + Sulfate [extracellular_0] ⇌ H+ [cytosol_0] + Sulfate [cytosol_0]
   Genes: unknown gene

34. Dipeptide transport via ABC system (ala-gly), EC 3.6.3.23, 3.A.1.5.-
   ATP [cytosol_0] + H2O [cytosol_0] + L-alanylglycine [extracellular_0] → H+ [cytosol_0] + Phosphate [cytosol_0] + L-alanylglycine [cytosol_0] + ADP [cytosol_0]
   Genes: (MEint1719_CDS_3499 or MEint1719_CDS_3498) or (MEint1719_CDS_3589 or MEint1719_CDS_3502) or (MEint1719_CDS_3591 or MEint1719_CDS_2341) or (MEint1719_CDS_3503 or MEint1719_CDS_3588 or MEint1719_CDS_3504 or MEint1719_CDS_2337)

35. Cob(1)alamin transport via ABC system, EC 3.6.3.33
   ATP [cytosol_0] + H2O [cytosol_0] + Cbl [extracellular_0] → H+ [cytosol_0] + Phosphate [cytosol_0] + Cbl [cytosol_0] + ADP [cytosol_0]
   Genes: unknown genes and (MEint1719_CDS_3333 or MEint1719_CDS_3723) and (MEint1719_CDS_3332 or MEint1719_CDS_3724)

36. Dipeptide transport via ABC system (gly-met), EC 3.6.3.23, 3.A.1.5.-
   ATP [cytosol_0] + Gly-Met [extracellular_0] + H2O [cytosol_0] → H+ [cytosol_0] + Gly-Met [cytosol_0] + Phosphate [cytosol_0] + ADP [cytosol_0]
   Genes: (MEint1719_CDS_3499 or MEint1719_CDS_3498) or (MEint1719_CDS_3589 or MEint1719_CDS_3502) or (MEint1719_CDS_3591 or MEint1719_CDS_2341) or (MEint1719_CDS_3503 or MEint1719_CDS_3588 or MEint1719_CDS_3504 or MEint1719_CDS_2337)

37. Lead (Pb+2) ABC transporter
   ATP [cytosol_0] + H2O [cytosol_0] + Pb [cytosol_0] → H+ [cytosol_0] + Phosphate [cytosol_0] + ADP [cytosol_0] + Pb [extracellular_0]
   Genes: MEint1719_CDS_2295

38. Gly-Phe ABC transporters, EC 3.A.1.5.-
   Gly-Phe [extracellular_0] + ATP [cytosol_0] + H2O [cytosol_0] → Gly-Phe [cytosol_0] + Phosphate [cytosol_0] + ADP [cytosol_0]
   Genes: (MEint1719_CDS_3499 or MEint1719_CDS_3498) or (MEint1719_CDS_3589 or MEint1719_CDS_3502) or (MEint1719_CDS_3591 or MEint1719_CDS_2341) or (MEint1719_CDS_3503 or MEint1719_CDS_3588 or MEint1719_CDS_3504 or MEint1719_CDS_2337)

39. Thiamin-ABC transport, EC 7.6.2.p
   ATP [cytosol_0] + H2O [cytosol_0] + Thiamin [extracellular_0] → H+ [cytosol_0] + Phosphate [cytosol_0] + ADP [cytosol_0] + Thiamin [cytosol_0]
   Genes: MEint1719_CDS_3224 and unknown gene and MEint1719_CDS_3225

40. Urea transport via facilitate diffusion
   Urea [extracellular_0] ⇌ Urea [cytosol_0]
   Genes: unknown gene

41. Putrescine-ABC transport, EC 3.6.3.31
   Putrescine [extracellular_0] + ATP [cytosol_0] + H2O [cytosol_0] → H+ [cytosol_0] + Putrescine [cytosol_0] + Phosphate [cytosol_0] + ADP [cytosol_0]
   Genes: unknown gene and MEint1719_CDS_2695 and unknown genes and MEint1719_CDS_2693 and unknown gene and MEint1719_CDS_2694

42. Cobalamin uptake in via ABC transport, EC 3.6.3.33
   ATP [cytosol_0] + H2O [cytosol_0] + Vitamin B12r [extracellular_0] → H+ [cytosol_0] + Phosphate [cytosol_0] + Vitamin B12r [cytosol_0] + ADP [cytosol_0]
   Genes: unknown gene and (MEint1719_CDS_3333 or MEint1719_CDS_3723) and (MEint1719_CDS_3332 or MEint1719_CDS_3724)

43. Dipeptide transport via ABC system (ala-thr), EC 3.A.1.5.-
   ATP [cytosol_0] + H2O [cytosol_0] + ala-L-Thr-L [extracellular_0] → H+ [cytosol_0] + Phosphate [cytosol_0] + ala-L-Thr-L [cytosol_0] + ADP [cytosol_0]
   Genes: (MEint1719_CDS_3499 or MEint1719_CDS_3498) or (MEint1719_CDS_3589 or MEint1719_CDS_3502) or (MEint1719_CDS_3591 or MEint1719_CDS_2341) or (MEint1719_CDS_3503 or MEint1719_CDS_3588 or MEint1719_CDS_3504 or MEint1719_CDS_2337)

44. Dipeptide transport via ABC system (gly-pro-L), EC 3.A.1.5.-
   ATP [cytosol_0] + gly-pro-L [extracellular_0] + H2O [cytosol_0] → H+ [cytosol_0] + gly-pro-L [cytosol_0] + Phosphate [cytosol_0] + ADP [cytosol_0]
   Genes: (MEint1719_CDS_3499 or MEint1719_CDS_3498) or (MEint1719_CDS_3589 or MEint1719_CDS_3502) or (MEint1719_CDS_3591 or MEint1719_CDS_2341) or (MEint1719_CDS_3503 or MEint1719_CDS_3588 or MEint1719_CDS_3504 or MEint1719_CDS_2337)

45. magnesium transport via ABC system, EC 3.6.3.2, 7.2.2.m
   ATP [cytosol_0] + H2O [cytosol_0] + Mg [extracellular_0] → H+ [cytosol_0] + Phosphate [cytosol_0] + ADP [cytosol_0] + Mg [cytosol_0]
   Genes: unknown gene

46. Fe3+-ABC transport, EC 3.6.3.30, 7.2.2.e
   fe3 [extracellular_0] + ATP [cytosol_0] + H2O [cytosol_0] → fe3 [cytosol_0] + H+ [cytosol_0] + Phosphate [cytosol_0] + ADP [cytosol_0]
   Genes: unknown gene

47. H2Ot5
   H2O [cytosol_0] → H2O [extracellular_0]
   Genes: unknown gene

48. CO2 transport via diffusion
   CO2 [extracellular_0] ⇌ CO2 [cytosol_0]
   Genes: unknown gene

49. O2 transport via diffusion
   O2 [extracellular_0] ⇌ O2 [cytosol_0]
   Genes: unknown gene

50. Copper transport via ABC system
   Cu2+ [extracellular_0] + ATP [cytosol_0] + H2O [cytosol_0] → Cu2+ [cytosol_0] + H+ [cytosol_0] + Phosphate [cytosol_0] + ADP [cytosol_0]
   Genes: MEint1719_CDS_2295

51. Copper export via ATPase, EC 3.6.3.-, 3.6.3.4, 3.A.3.-.-
   Cu2+ [cytosol_0] + ATP [cytosol_0] + H2O [cytosol_0] → Cu2+ [extracellular_0] + H+ [cytosol_0] + Phosphate [cytosol_0] + ADP [cytosol_0]
   Genes: MEint1719_CDS_2295